One subsystem of Aquifex_aeolicus_VF5_SEED_model (dengxiao01/model_contorl), a genome-scale metabolic model of Aquifex aeolicus VF5: 4 reactions and 6 genes.
The model file names no subsystems; reactions are grouped by the subsystem or pathway that their identifiers have in BiGG, VMH, KEGG or MetaCyc, so a group may be only a fragment of its pathway.

1. mnxr103156c3, EC 5.3.1.24
   1-(2-carboxyphenylamino)-1-deoxy-D-ribulose 5-phosphate <-> N-(5-phospho-beta-D-ribosyl)anthranilate  (cytoplasm)
   Genes: peg.1437

2. mnxr103226c3, EC 2.5.1.19
   3-phosphoshikimate + phosphoenolpyruvate <-> 5-O-(1-carboxyvinyl)-3-phosphoshikimate + phosphate  (cytoplasm)
   Genes: peg.1074

3. mnxr151536c3, EC 4.1.2.8, 4.2.1.20
   (1S,2R)-1-C-(indol-3-yl)glycerol 3-phosphate <-> indole + D-glyceraldehyde 3-phosphate  (cytoplasm)
   Genes: peg.1082 and peg.498

4. mnxr152986c3, EC 4.1.3.27
   chorismate + NH4(+) -> anthranilate + H(+) + pyruvate + H2O  (cytoplasm)
   Genes: peg.400 and peg.424

Subsystem: Phenylalanine, tyrosine and tryptophan biosynthesis